A KEGG organism pathway
Organism: Leadbettera azotonutricia (Prokaryotes > Bacteria > Spirochaetota > Leadbettera)
Derived from the reference map by orthology, which does not show that the pathway is active here.

## Reaction sequence 1
1. UMP <=> UDP. ATP + UMP <=> ADP + UDP (R00158, EC 2.7.4.22). Catalysed by uridylate kinase: TREAZ_0774.
2. UDP <=> UTP. ATP + UDP <=> ADP + UTP (R00156, EC 2.7.4.6). Catalysed by nucleoside-diphosphate kinase: TREAZ_2194.
3. UTP => CTP. ATP + UTP + Ammonia <=> ADP + Orthophosphate + CTP (R00571, EC 6.3.4.2). Catalysed by CTP synthase: pyrG (TREAZ_1875). Alternatively: ATP + UTP + L-Glutamine + H2O <=> ADP + Orthophosphate + CTP + L-Glutamate (R00573, EC 6.3.4.2). Catalysed by CTP synthase: pyrG.
4. CTP <=> CDP. ATP + CDP <=> ADP + CTP (R00570, EC 2.7.4.6). Catalysed by nucleoside-diphosphate kinase: TREAZ_2194.

## Reaction sequence 2
1. IMP => N6-(1,2-Dicarboxyethyl)-AMP. GTP + IMP + L-Aspartate <=> GDP + Orthophosphate + N6-(1,2-Dicarboxyethyl)-AMP (R01135, EC 6.3.4.4). Catalysed by adenylosuccinate synthase: purA (TREAZ_1565).
2. N6-(1,2-Dicarboxyethyl)-AMP => AMP. N6-(1,2-Dicarboxyethyl)-AMP <=> Fumarate + AMP (R01083, EC 4.3.2.2). Catalysed by adenylosuccinate lyase: TREAZ_1568.
3. AMP <=> ADP. ATP + AMP <=> 2 ADP (R00127, EC 2.7.4.3). Catalysed by adenylate kinase: TREAZ_1365.
4. ADP <=> ATP. ATP + NDP <=> ADP + Nucleoside triphosphate (R00331, EC 2.7.4.6). Catalysed by nucleoside-diphosphate kinase: TREAZ_2194.

## Reaction sequence 3
1. ADP => dADP. dADP + Thioredoxin disulfide + H2O <=> Thioredoxin + ADP (R02017, EC 1.17.4.1). Catalysed by ribonucleoside-diphosphate reductase alpha chain: TREAZ_1519.
2. dADP <=> dATP. ATP + dADP <=> ADP + dATP (R01137, EC 2.7.4.6). Catalysed by nucleoside-diphosphate kinase: TREAZ_2194.
3. New starting compound: GDP => dGDP. dGDP + Thioredoxin disulfide + H2O <=> GDP + Thioredoxin (R02019, EC 1.17.4.1). Catalysed by ribonucleoside-diphosphate reductase alpha chain: TREAZ_1519.
4. dGDP <=> dGTP. ATP + dGDP <=> ADP + dGTP (R01857, EC 2.7.4.6). Catalysed by nucleoside-diphosphate kinase: TREAZ_2194.
5. New starting compound: CDP => dCDP. dCDP + Thioredoxin disulfide + H2O <=> Thioredoxin + CDP (R02024, EC 1.17.4.1). Catalysed by ribonucleoside-diphosphate reductase alpha chain: TREAZ_1519.
6. dCDP <=> dCTP. ATP + dCDP <=> ADP + dCTP (R02326, EC 2.7.4.6). Catalysed by nucleoside-diphosphate kinase: TREAZ_2194.
7. New starting compound: UDP <=> dUDP. dUDP + Thioredoxin disulfide + H2O <=> Thioredoxin + UDP (R02018, EC 1.17.4.1). Catalysed by ribonucleoside-diphosphate reductase alpha chain: TREAZ_1519.
8. dUDP <=> dUTP. ATP + dUDP <=> ADP + dUTP (R02331, EC 2.7.4.6). Catalysed by nucleoside-diphosphate kinase: TREAZ_2194.

## Reaction sequence 4
1. UDP <=> dUDP. Reaction R02018 (TREAZ_1519), as in step 7 of reaction sequence 3.
2. dUDP <=> dUTP. Reaction R02331 (TREAZ_2194), as in step 8 of reaction sequence 3.
3. dUTP => dUMP. dUTP + H2O <=> dUMP + Diphosphate (R02100, EC 3.6.1.23). Catalysed by dUTP diphosphatase: TREAZ_0540.
4. dUMP => dTMP. dUMP + 5,10-Methylenetetrahydrofolate <=> Dihydrofolate + dTMP (R02101, EC 2.1.1.45). Catalysed by thymidylate synthase: thyA (TREAZ_2832). Alternatively: 5,10-Methylenetetrahydrofolate + dUMP + NADPH + H+ <=> Tetrahydrofolate + dTMP + NADP+ (R06613, EC 2.1.1.148). Catalysed by thymidylate synthase (FAD): thyX (TREAZ_1782).
5. dTMP => dTDP. ATP + dTMP <=> ADP + dTDP (R02094, EC 2.7.4.9). Catalysed by dTMP kinase: tmk (TREAZ_0555).
6. dTDP <=> dTTP. ATP + dTDP <=> ADP + dTTP (R02093, EC 2.7.4.6). Catalysed by nucleoside-diphosphate kinase: TREAZ_2194.

## Reaction sequence 5 (genes listed for only part of it)
1. IMP => Xanthosine 5'-phosphate. IMP + NAD+ + H2O <=> Xanthosine 5'-phosphate + NADH + H+ (R01130, EC 1.1.1.205). Catalysed by IMP dehydrogenase: guaB (TREAZ_1567).
2. Xanthosine 5'-phosphate => GMP. ATP + Xanthosine 5'-phosphate + Ammonia <=> AMP + Diphosphate + GMP (R01230, EC 6.3.5.2). Catalysed by GMP synthase (glutamine-hydrolysing): TREAZ_1564. Alternatively: ATP + Xanthosine 5'-phosphate + L-Glutamine + H2O <=> AMP + Diphosphate + GMP + L-Glutamate (R01231, EC 6.3.5.2). Catalysed by GMP synthase (glutamine-hydrolysing): TREAZ_1564.
3. GMP <=> GDP. Reaction R00332. No gene is listed for this step.
4. GDP <=> GTP. ATP + GDP <=> ADP + GTP (R00330, EC 2.7.4.6). Catalysed by nucleoside-diphosphate kinase: TREAZ_2194.

## Reaction sequence 6 (genes listed for only part of it)
1. AMP => IMP. Reaction R00181. No gene is listed for this step.
2. IMP => Inosine. IMP + H2O <=> Inosine + Orthophosphate (R01126, EC 3.1.3.5). Catalysed by 5'-nucleotidase: TREAZ_3022; 5'/3'-nucleotidase: surE (TREAZ_0454); 5'-nucleotidase / UDP-sugar diphosphatase: TREAZ_3585.
3. From the substrate of step 1: AMP => Adenosine. AMP + H2O <=> Adenosine + Orthophosphate (R00183, EC 3.1.3.5). Catalysed by 5'-nucleotidase: TREAZ_3022; 5'/3'-nucleotidase: surE; 5'-nucleotidase / UDP-sugar diphosphatase: TREAZ_3585.
4. Adenosine => Inosine. Adenosine + H2O <=> Inosine + Ammonia (R01560, EC 3.5.4.4). Catalysed by purine-nucleoside/S-methyl-5'-thioadenosine phosphorylase / adenosine deaminase: TREAZ_3479.
5. Inosine <=> Hypoxanthine. Inosine + Orthophosphate <=> Hypoxanthine + alpha-D-Ribose 1-phosphate (R01863, EC 2.4.2.1). Catalysed by purine-nucleoside phosphorylase: deoD_2 (TREAZ_2940), deoD_1 (TREAZ_3567); purine-nucleoside/S-methyl-5'-thioadenosine phosphorylase / adenosine deaminase: TREAZ_3479.
6. Hypoxanthine => Xanthine. Reaction R01768 or R01769. No gene is listed for this step.
7. Xanthine => Urate. Reaction R02103 or R02107. No gene is listed for this step.

## Reaction sequence 7 (genes listed for only part of it)
1. GMP => Guanosine. GMP + H2O <=> Guanosine + Orthophosphate (R01227, EC 3.1.3.5). Catalysed by 5'-nucleotidase: TREAZ_3022; 5'/3'-nucleotidase: surE; 5'-nucleotidase / UDP-sugar diphosphatase: TREAZ_3585.
2. Guanosine <=> Guanine. Guanosine + Orthophosphate <=> Guanine + alpha-D-Ribose 1-phosphate (R02147, EC 2.4.2.1). Catalysed by purine-nucleoside phosphorylase: deoD_2, deoD_1; purine-nucleoside/S-methyl-5'-thioadenosine phosphorylase / adenosine deaminase: TREAZ_3479.
3. Guanine => Xanthine. Reaction R01676. No gene is listed for this step.
4. Xanthine => Urate. Reaction R02103 or R02107. No gene is listed for this step.

## Further reactions
- Adenine <=> AMP. AMP + Diphosphate <=> Adenine + 5-Phospho-alpha-D-ribose 1-diphosphate (R00190, EC 2.4.2.7). Catalysed by adenine phosphoribosyltransferase: apt (TREAZ_3466).
- Adenine => Hypoxanthine. Adenine + H2O <=> Hypoxanthine + Ammonia (R01244, EC 3.5.4.2). Catalysed by adenine deaminase: ade (TREAZ_1742).
- dGMP => Deoxyguanosine. dGMP + H2O <=> Deoxyguanosine + Orthophosphate (R01968, EC 3.1.3.5). Catalysed by 5'-nucleotidase: TREAZ_3022; 5'/3'-nucleotidase: surE; 5'-nucleotidase / UDP-sugar diphosphatase: TREAZ_3585.
- Deoxyguanosine <=> Guanine. Deoxyguanosine + Orthophosphate <=> Guanine + 2-Deoxy-D-ribose 1-phosphate (R01969, EC 2.4.2.1). Catalysed by purine-nucleoside phosphorylase: deoD_2, deoD_1.
- Uracil => UMP. UMP + Diphosphate <=> Uracil + 5-Phospho-alpha-D-ribose 1-diphosphate (R00966, EC 2.4.2.9). Catalysed by uracil phosphoribosyltransferase: TREAZ_0578.
- UMP => Uridine. UMP + H2O <=> Uridine + Orthophosphate (R00963, EC 3.1.3.5). Catalysed by 5'-nucleotidase: TREAZ_3022; 5'/3'-nucleotidase: surE; 5'-nucleotidase / UDP-sugar diphosphatase: TREAZ_3585.
- Uridine => UMP. ATP + Uridine <=> ADP + UMP (R00964, EC 2.7.1.48). Catalysed by uridine kinase: TREAZ_0886.
- Uridine => UMP. GTP + Uridine <=> GDP + UMP (R00968, EC 2.7.1.48). Catalysed by uridine kinase: TREAZ_0886.
- Uridine <=> Uracil. Uridine + Orthophosphate <=> Uracil + alpha-D-Ribose 1-phosphate (R01876, EC 2.4.2.2). Catalysed by pyrimidine-nucleoside phosphorylase: TREAZ_1211.
- CMP => Cytidine. CMP + H2O <=> Cytidine + Orthophosphate (R00511, EC 3.1.3.5). Catalysed by 5'-nucleotidase: TREAZ_3022; 5'/3'-nucleotidase: surE; 5'-nucleotidase / UDP-sugar diphosphatase: TREAZ_3585.
- Cytidine => CMP. ATP + Cytidine <=> ADP + CMP (R00513, EC 2.7.1.48). Catalysed by uridine kinase: TREAZ_0886.
- CMP <=> CDP. ATP + CMP <=> ADP + CDP (R00512, EC 2.7.4.25). Catalysed by CMP/dCMP kinase: TREAZ_0699.
- Cytidine => CMP. GTP + Cytidine <=> GDP + CMP (R00517, EC 2.7.1.48). Catalysed by uridine kinase: TREAZ_0886.
- Cytidine => Uridine. Cytidine + H2O <=> Uridine + Ammonia (R01878, EC 3.5.4.5). Catalysed by cytidine deaminase: cdd (TREAZ_0854).
- Cytidine <=> Cytosine. Cytidine + Orthophosphate <=> Cytosine + alpha-D-Ribose 1-phosphate (R02296, EC 2.4.2.2). Catalysed by pyrimidine-nucleoside phosphorylase: TREAZ_1211.
- dCMP => dUMP. dCMP + H2O <=> dUMP + Ammonia (R01663, EC 3.5.4.12). Catalysed by dCMP deaminase: TREAZ_0951.
- dUMP => dUDP. ATP + dUMP <=> ADP + dUDP (R02098, EC 2.7.4.9). Catalysed by dTMP kinase: tmk.
- dUMP => Deoxyuridine. dUMP + H2O <=> Deoxyuridine + Orthophosphate (R02102, EC 3.1.3.5). Catalysed by 5'-nucleotidase: TREAZ_3022; 5'/3'-nucleotidase: surE; 5'-nucleotidase / UDP-sugar diphosphatase: TREAZ_3585.
- dCMP => Deoxycytidine. dCMP + H2O <=> Deoxycytidine + Orthophosphate (R01664, EC 3.1.3.5). Catalysed by 5'-nucleotidase: TREAZ_3022; 5'/3'-nucleotidase: surE; 5'-nucleotidase / UDP-sugar diphosphatase: TREAZ_3585.
- dCMP <=> dCDP. ATP + dCMP <=> ADP + dCDP (R01665, EC 2.7.4.25). Catalysed by CMP/dCMP kinase: TREAZ_0699.
- Deoxycytidine => Deoxyuridine. Deoxycytidine + H2O <=> Deoxyuridine + Ammonia (R02485, EC 3.5.4.5). Catalysed by cytidine deaminase: cdd.
- dTMP => Thymidine. dTMP + H2O <=> Thymidine + Orthophosphate (R01569, EC 3.1.3.5). Catalysed by 5'-nucleotidase: TREAZ_3022; 5'/3'-nucleotidase: surE; 5'-nucleotidase / UDP-sugar diphosphatase: TREAZ_3585.
- Thymidine <=> Thymine. Thymidine + Orthophosphate <=> Thymine + 2-Deoxy-D-ribose 1-phosphate (R01570, EC 2.4.2.2). Catalysed by pyrimidine-nucleoside phosphorylase: TREAZ_1211.
- dTTP => dTMP. dTTP + H2O <=> dTMP + Diphosphate (R11323, EC 3.6.1.-). Catalysed by nucleoside triphosphate pyrophosphatase: maf (TREAZ_0616).
- Adenosine <=> Adenine. Adenosine + Orthophosphate <=> Adenine + alpha-D-Ribose 1-phosphate (R01561, EC 2.4.2.1). Catalysed by purine-nucleoside phosphorylase: deoD_2, deoD_1; purine-nucleoside/S-methyl-5'-thioadenosine phosphorylase / adenosine deaminase: TREAZ_3479.
- Xanthosine 5'-phosphate => Xanthosine. Xanthosine 5'-phosphate + H2O <=> Xanthosine + Orthophosphate (R02719, EC 3.1.3.5). Catalysed by 5'-nucleotidase: TREAZ_3022; 5'/3'-nucleotidase: surE; 5'-nucleotidase / UDP-sugar diphosphatase: TREAZ_3585.
- Xanthosine <=> Xanthine. Xanthosine + Orthophosphate <=> Xanthine + alpha-D-Ribose 1-phosphate (R02297, EC 2.4.2.1). Catalysed by purine-nucleoside phosphorylase: deoD_2, deoD_1.
- ATP => dATP. ATP + Formate <=> dATP + CO2 + H2O (R11634, EC 1.1.98.6). Catalysed by ribonucleoside-triphosphate reductase (formate): nrdD (TREAZ_0747).
- GTP => dGTP. GTP + Formate <=> dGTP + CO2 + H2O (R11633, EC 1.1.98.6). Catalysed by ribonucleoside-triphosphate reductase (formate): nrdD.
- UTP => UMP. UTP + H2O <=> UMP + Diphosphate (R00662, EC 3.6.1.-). Catalysed by nucleoside triphosphate pyrophosphatase: maf.
- UTP => dUTP. UTP + Formate <=> dUTP + CO2 + H2O (R11635, EC 1.1.98.6). Catalysed by ribonucleoside-triphosphate reductase (formate): nrdD.
- CTP => CMP. CTP + H2O <=> CMP + Diphosphate (R00515, EC 3.6.1.-). Catalysed by nucleoside triphosphate pyrophosphatase: maf.
- CTP => dCTP. CTP + Formate <=> dCTP + CO2 + H2O (R11636, EC 1.1.98.6). Catalysed by ribonucleoside-triphosphate reductase (formate): nrdD.
- XTP => Xanthosine 5'-phosphate. XTP + H2O <=> Xanthosine 5'-phosphate + Diphosphate (R02720, EC 3.6.1.66). Catalysed by XTP/dITP diphosphohydrolase: rdgB (TREAZ_0155).
- dIDP <=> dITP. ATP + dIDP <=> ADP + dITP (R03530, EC 2.7.4.6). Catalysed by nucleoside-diphosphate kinase: TREAZ_2194.
- dITP => 2'-Deoxyinosine 5'-phosphate. dITP + H2O <=> 2'-Deoxyinosine 5'-phosphate + Diphosphate (R03531, EC 3.6.1.66). Catalysed by XTP/dITP diphosphohydrolase: rdgB.
- 2'-Deoxyinosine 5'-phosphate => Deoxyinosine. 2'-Deoxyinosine 5'-phosphate + H2O <=> Deoxyinosine + Orthophosphate (R12958, EC 3.1.3.5). Catalysed by 5'-nucleotidase: TREAZ_3022; 5'/3'-nucleotidase: surE; 5'-nucleotidase / UDP-sugar diphosphatase: TREAZ_3585.
- Deoxyinosine <=> Hypoxanthine. Deoxyinosine + Orthophosphate <=> Hypoxanthine + 2-Deoxy-D-ribose 1-phosphate (R02748, EC 2.4.2.1). Catalysed by purine-nucleoside phosphorylase: deoD_2, deoD_1.
- IDP <=> ITP. ATP + IDP <=> ADP + ITP (R00722, EC 2.7.4.6). Catalysed by nucleoside-diphosphate kinase: TREAZ_2194.
- dAMP <=> dADP. ATP + dAMP <=> ADP + dADP (R01547, EC 2.7.4.3). Catalysed by adenylate kinase: TREAZ_1365.
- dAMP => Deoxyadenosine. dAMP + H2O <=> Deoxyadenosine + Orthophosphate (R02088, EC 3.1.3.5). Catalysed by 5'-nucleotidase: TREAZ_3022; 5'/3'-nucleotidase: surE; 5'-nucleotidase / UDP-sugar diphosphatase: TREAZ_3585.
- Deoxyadenosine <=> Adenine. Deoxyadenosine + Orthophosphate <=> Adenine + 2-Deoxy-D-ribose 1-phosphate (R02557, EC 2.4.2.1). Catalysed by purine-nucleoside phosphorylase: deoD_2, deoD_1.

Name of this pathway: Nucleotide metabolism - Leadbettera azotonutricia
KEGG pathway taz01232
Class: Pathway map

## Modules complete in this genome
- Adenine ribonucleotide biosynthesis, IMP => ADP,ATP (M00049)
- Pyrimidine ribonucleotide biosynthesis, UMP => UDP/UTP,CDP/CTP (M00052)
